One subsystem of Rhodobacter_CACIA_14H1_SEED_model (rtsantos3/RiceMM), a genome-scale metabolic model of an organism or community that the file does not name: 3 reactions and 3 genes.
The model file names no subsystems; reactions are grouped by the subsystem or pathway that their identifiers have in BiGG, VMH, KEGG or MetaCyc, so a group may be only a fragment of its pathway.

1. Butanoyl-CoA:(acceptor) 2,3-oxidoreductase, EC 1.3.1.44, 1.3.8.1
   H+ + Crotonyl-CoA + NADH -> NAD + Butyryl-CoA  (cytosol_0)
   Genes: kb|g.220339.CDS.1648 or kb|g.220339.CDS.3827

2. L-Lysine carboxy-lyase, EC 4.1.1.18
   H+ + L-Lysine -> CO2 + Cadaverine  (cytosol_0)
   Genes: kb|g.220339.CDS.2918

3. 6-Amino-2-oxohexanoate cyclation
   2-Oxo-6-aminocaproate -> delta1-Piperideine-2-carboxylate + H+ + H2O  (cytosol_0)
   Genes: unknown gene

Subsystem: Lysine degradation